One subsystem of CS_bin_18_pep (JianfengLiu1/Biohydrogen_GEMs_iMeta), a genome-scale metabolic model of an organism or community that the file does not name: 16 reactions and 13 genes.
The model file names no subsystems; reactions are grouped by the subsystem or pathway that their identifiers have in BiGG, VMH, KEGG or MetaCyc, so a group may be only a fragment of its pathway.

- 4-Aminobutanoate + 2-Oxoglutarate => L-Glutamate + Succinic semialdehyde in the cytosol. 4-aminobutyrate transaminase (EC 2.6.1.19), encoded by CS_bin_18_GM000870 or CS_bin_18_GM001089.
- Acetyl-CoA + L-Glutamate => N-Acetyl-L-glutamate + CoA + H+ in the cytosol. N-acetylglutamate synthase (EC 2.3.1.1), encoded by CS_bin_18_GM000924 or CS_bin_18_GM001382.
- N-Acetyl-L-glutamate + ATP => N-Acetyl-L-glutamyl 5-phosphate + ADP in the cytosol. Acetylglutamate kinase (EC 2.7.2.8), encoded by CS_bin_18_GM001381.
- N-Acetyl-L-glutamate 5-semialdehyde + NADP+ + Phosphate <=> N-Acetyl-L-glutamyl 5-phosphate + H+ + NADPH in the cytosol. N-acetyl-g-glutamyl-phosphate reductase (EC 1.2.1.38), encoded by CS_bin_18_GM001383.
- N2-Acetyl-L-ornithine + 2-Oxoglutarate <=> N-Acetyl-L-glutamate 5-semialdehyde + L-Glutamate in the cytosol. Acetylornithine transaminase (EC 2.6.1.11), encoded by CS_bin_18_GM000870 or CS_bin_18_GM001089.
- N-Acetyl-L-glutamate 5-semialdehyde + H2O => Acetate + L-Glutamate 5-semialdehyde in the cytosol. N-acetylornithine deacetylase, encoded by CS_bin_18_GM001555.
- 2-Oxoglutarate + Ornithine <=> L-Glutamate 5-semialdehyde + L-Glutamate in the cytosol. Ornithine transaminase (EC 2.6.1.13), encoded by CS_bin_18_GM000870.
- ATP + L-Glutamate => ADP + L-Glutamate 5-phosphate in the cytosol. Glutamate 5-kinase (EC 2.7.2.11), encoded by CS_bin_18_GM001242.
- L-Glutamate 5-phosphate + H+ + NADPH => L-Glutamate 5-semialdehyde + NADP+ + Phosphate in the cytosol. Glutamate-5-semialdehyde dehydrogenase (EC 1.2.1.41), encoded by CS_bin_18_GM001241.
- H2O + NAD+ + Succinic semialdehyde => 2 H+ + NADH + Succinate in the cytosol. Succinate-semialdehyde dehydrogenase (NAD) (EC 1.2.1.16, 1.2.1.24), encoded by CS_bin_18_GM000837.
- N2-Acetyl-L-ornithine + H2O => Acetate + Ornithine in the cytosol. Acetylornithine deacetylase (EC 3.5.1.14, 3.5.1.16), encoded by CS_bin_18_GM001555.
- Carbamoyl phosphate + Ornithine <=> L-Citrulline + H+ + Phosphate in the cytosol. Ornithine carbamoyltransferase (EC 2.1.3.3), encoded by CS_bin_18_GM000495.
- L-Aspartate + ATP + L-Citrulline => AMP + N(omega)-(L-Arginino)succinate + H+ + Diphosphate in the cytosol. Argininosuccinate synthase (EC 6.3.4.5), encoded by CS_bin_18_GM000496.
- N(omega)-(L-Arginino)succinate <=> L-Arginine + Fumarate in the cytosol. Argininosuccinate lyase (EC 4.3.2.1), encoded by CS_bin_18_GM000497.
- Ornithine => Ammonium + L-Proline in the cytosol. Ornithine cyclodeaminase (EC 4.3.1.12), no gene assigned.
- 2-Oxoglutarate + Putrescine => 4-Aminobutanal + L-Glutamate in the cytosol. Putrescine Transaminase (EC 2.6.1.29, 2.6.1.82), encoded by CS_bin_18_GM001089.

Subsystem: Arginine and proline metabolism